AGORA2 Salmonella enterica subsp enterica serovar Enteritidis str 629164 37: Vitamin B2 metabolism
Organism: Salmonella enterica subsp enterica serovar Enteritidis str 629164 37
13 reactions and 13 genes.

reaction | equation | compartment | EC | gene rule | PMID
3,4-Dihydroxy-2-butanone-4-phosphate synthase | D-ribulose 5-phosphate(2-) -> 3,4-dihydroxy-2-butanone 4-phosphate + Formate + proton | cytosol | 4.1.99.12 | 910417.3.2717_6.peg | -
riboflavin synthase | 4-(1-D-Ribitylamino)-5-aminouracil + 3,4-dihydroxy-2-butanone 4-phosphate -> 6,7-Dimethyl-8-(1-D-ribityl)lumazine + 2 Water + hydrogenphosphate | cytosol | 2.5.1.9 | 910417.3.1635_8.peg | -
riboflavin synthase | 2 6,7-Dimethyl-8-(1-D-ribityl)lumazine -> 4-(1-D-Ribitylamino)-5-aminouracil + Riboflavin | cytosol | 2.5.1.9 | 910417.3.1170_10.peg | -
Riboflavin Kinase | ATP + Riboflavin -> ADP + FMN + proton | cytosol | 2.7.1.26 | 910417.3.2920_19_17.peg | -
FMN Adenylyltransferase | ATP + FMN + proton -> Flavin adenine dinucleotide oxidized + Diphosphate | cytosol | 2.7.7.2 | 910417.3.2920_19_17.peg | -
diaminohydroxyphosphoribosylaminopryrimidine deaminase (25drapp) | 2,5-Diamino-6-(ribosylamino)-4-(3H)-pyrimidinone 5-phosphate + Water + proton -> 5-Amino-6-(5-phosphoribosylamino)uracil + Ammonium | cytosol | 3.5.4.26 | 910417.3.1634_2_5.peg | -
5-amino-6-(5-phosphoribosylamino)uracil reductase | 5-Amino-6-(5-phosphoribosylamino)uracil + proton + Nicotinamide adenine dinucleotide phosphate - reduced -> 5-Amino-6-(5-phosphoribitylamino)uracil + Nicotinamide adenine dinucleotide phosphate | cytosol | 1.1.1.193 | 910417.3.1634_2_5.peg | -
pyrimidine phosphatase | 5-Amino-6-(5-phosphoribitylamino)uracil + Water -> 4-(1-D-Ribitylamino)-5-aminouracil + hydrogenphosphate | cytosol | 3.1.3.- | - | -
Ferroxidase | 4 Fe2+ + 4 proton + O2 -> 4 Fe3+ + 2 Water | cytosol | 1.16.3.1 | SEEE6437_RS33220 | -
GTP cyclohydrolase II | GTP + 3 Water -> 2,5-Diamino-6-hydroxy-4-(5-phosphoribosylamino)-pyrimidine + Formate + 2 proton + Diphosphate | cytosol | 3.5.4.25 | 910417.3.3542.peg | -
diaminohydroxyphosphoribosylaminopyrimidine deaminase | 2,5-Diamino-6-hydroxy-4-(5-phosphoribosylamino)-pyrimidine + Water + proton -> 5-Amino-6-(5-phosphoribosylamino)uracil + Ammonium | cytosol | 3.5.4.26 | SEEE6437_RS31705 and SEEE6437_RS31705 | -
GTP diphosphokinase | ATP + GTP -> AMP + Guanosine 3-diphosphate 5-triphosphate + proton | cytosol | 2.7.6.5 | SEEE6437_RS35560 or SEEE6437_RS42255 | -
5-Nucleotidase (dTMP) | Water + NMN -> hydrogenphosphate + N-Ribosylnicotinamide | cytosol | 3.1.3.35, 3.1.3.5, 3.1.3.89 | (SEEE6437_RS40260 or SEEE6437_RS37695) or SEEE6437_RS38910 | -

Genes: 910417.3.1634_2_5.peg, 910417.3.2717_6.peg, SEEE6437_RS31705, SEEE6437_RS33220, 910417.3.2920_19_17.peg, 910417.3.3542.peg, SEEE6437_RS35560, SEEE6437_RS42255, SEEE6437_RS40260, SEEE6437_RS37695, SEEE6437_RS38910, 910417.3.1635_8.peg, 910417.3.1170_10.peg